# Cardiolipin Biosynthesis CL(13:0/17:0/20:0/22:0) (SMP0269690)

Organism: Mus musculus
Category: Metabolite Pathway / Metabolic

## Description
Cardiolipin (CL) is an important component of the inner mitochondrial membrane where it constitutes about 20% of the total lipid composition. It is essential for the optimal function of numerous enzymes that are involved in mitochondrial energy metabolism (Wikipedia). Cardiolipin biosynthesis occurs mainly in the mitochondria, but there also exists an alternative synthesis route for CDP-diacylglycerol that takes place in the endoplasmic reticulum. This second route may supplement this pathway. All membrane-localized enzymes are coloured dark green in the image. First, dihydroxyacetone phosphate (or glycerone phosphate) from glycolysis is used by the cytosolic enzyme glycerol-3-phosphate dehydrogenase [NAD(+)] to synthesize sn-glycerol 3-phosphate. Second, the mitochondrial outer membrane enzyme glycerol-3-phosphate acyltransferase esterifies an acyl-group to the sn-1 position of sn-glycerol 3-phosphate to form 1-acyl-sn-glycerol 3-phosphate (lysophosphatidic acid or LPA). Third, the enzyme 1-acyl-sn-glycerol-3-phosphate acyltransferase converts LPA into phosphatidic acid (PA or 1,2-diacyl-sn-glycerol 3-phosphate) by esterifying an acyl-group to the sn-2 position of the glycerol backbone. PA is then transferred to the inner mitochondrial membrane to continue cardiolipin synthesis. Fourth, magnesium-dependent phosphatidate cytidylyltransferase catalyzes the conversion of PA into CDP-diacylglycerol. Fifth, CDP-diacylglycerol--glycerol-3-phosphate 3-phosphatidyltransferase synthesizes phosphatidylglycerophosphate (PGP). Sixth, phosphatidylglycerophosphatase and protein-tyrosine phosphatase dephosphorylates PGP to form phosphatidylglycerol (PG). Last, cardiolipin synthase catalyzes the synthesis of cardiolipin by transferring a phosphatidyl group from a second CDP-diacylglycerol to PG. It requires a divalent metal cation cofactor.

## Reactions among these elements
1. Dihydroxyacetone phosphate + NADH => Glycerol 3-phosphate + NAD; enzyme: Glycerol-3-phosphate dehydrogenase [NAD(+)], cytoplasmic (Gpd1)

## Proteins
Glycerol-3-phosphate dehydrogenase [NAD(+)], cytoplasmic (Gpd1, P13707); Glycerol-3-phosphate dehydrogenase [NAD(+)], cytoplasmic (Gpd1, Q5DTS5); 1-Acyl-sn-glycerol-3-phosphate acyltransferase epsilon (Agpat5, Q9D1E8); 1-acyl-sn-glycerol-3-phosphate acyltransferase epsilon (Agpat5, Q8CGN6); Phosphatidate cytidylyltransferase 2 (Cds2, Q99L43); Phosphatidate cytidylyltransferase 2 (Cds2, Q6NSU1); CDP-diacylglycerol--glycerol-3-phosphate 3-phosphatidyltransferase, mitochondrial (Pgs1, Q8BHF7); CDP-diacylglycerol--glycerol-3-phosphate 3-phosphatidyltransferase, mitochondrial (Pgs1, Q8R4R7); Phosphatidylglycerophosphatase and protein-tyrosine phosphatase 1 (Ptpmt1, Q66GT5); Phosphatidylglycerophosphatase and protein-tyrosine phosphatase 1 (Ptpmt1, Q9D622); Glycerol-3-phosphate acyltransferase; Cardiolipin synthase

## Genes in the diagram
Gpam, Crls1

## Metabolites
CDP-DG(20:0/22:0); Coenzyme A; Cytidine monophosphate; Cytidine triphosphate; Dihydroxyacetone phosphate; Glycerol 3-phosphate; Heptadecanoyl-CoA; Hydrogen Ion; NAD; NADH; PG(16:0/16:0); Phosphate; Pyrophosphate; Tridecanoyl-CoA; Water

## References
PMID 3027100, PMID 3755721, PMID 3015943, PMID 1721057, PMID 16682971, PMID 16141072